SGB_010 (petemeng/metagenomics-best-practices): L-isoleucine biosynthesis II
Organism: an organism or community that the file does not name
19 reactions and 13 genes.

1. L-Leucine:2-oxoglutarate aminotransferase (rxn00806_c0), EC 2.6.1.42
   2-Oxoglutarate + L-Leucine ⇌ L-Glutamate + 4MOP  (cytosol)
   Genes: SGB_010__k141_30050_81

2. L-Valine:2-oxoglutarate aminotransferase (rxn00903_c0), EC 2.6.1.42
   2-Oxoglutarate + L-Valine ⇌ L-Glutamate + 3-Methyl-2-oxobutanoate  (cytosol)
   Genes: SGB_010__k141_30050_81

3. L-Isoleucine:2-oxoglutarate aminotransferase (rxn01575_c0), EC 2.6.1.42
   2-Oxoglutarate + L-Isoleucine ⇌ L-Glutamate + 3MOP  (cytosol)
   Genes: SGB_010__k141_30050_81

4. 2,3-Dihydroxy-3-methylbutanoate hydro-lyase (rxn00898_c0), EC 4.2.1.9
   2,3-Dihydroxy-isovalerate → H2O + 3-Methyl-2-oxobutanoate  (cytosol)
   Genes: SGB_010__k141_33110_65

5. (R)-2,3-Dihydroxy-3-methylbutanoate hydro-lyase (rxn15467_c0), EC 4.2.1.9
   (2R)-2,3-dihydroxy-3-methylbutanoate → H2O + 3-Methyl-2-oxobutanoate  (cytosol)
   Genes: SGB_010__k141_33110_65

6. pyruvate:pyruvate acetaldehydetransferase (decarboxylating) (rxn00003_c0), EC 2.2.1.6
   H+ + 2 Pyruvate → CO2 + ALCTT  (cytosol)
   Genes: SGB_010__k141_21780_94 and SGB_010__k141_34457_8

7. 2-Acetolactate pyruvate-lyase (carboxylating) (rxn02185_c0), EC 2.2.1.6
   ALCTT + TPP ⇌ Pyruvate + 2-Hydroxyethyl-ThPP  (cytosol)
   Genes: SGB_010__k141_21780_94 and SGB_010__k141_34457_8

8. pyruvate:thiamin diphosphate acetaldehydetransferase (decarboxylating) (rxn00011_c0), EC 2.2.1.6
   H+ + Pyruvate + TPP → CO2 + 2-Hydroxyethyl-ThPP  (cytosol)
   Genes: SGB_010__k141_21780_94 and SGB_010__k141_34457_8

9. (S)-2-Aceto-2-hydroxybutanoate pyruvate-lyase (carboxylating) (rxn03194_c0), EC 2.2.1.6
   2-Hydroxyethyl-ThPP + 2-Oxobutyrate ⇌ TPP + 2-Aceto-2-hydroxybutanoate  (cytosol)
   Genes: SGB_010__k141_21780_94 and SGB_010__k141_34457_8

10. (S)-2-Acetolactate pyruvate-lyase (carboxylating) (rxn15491_c0), EC 2.2.1.6
   TPP + (2S)-2-hydroxy-2-methyl-3-oxobutanoate ⇌ Pyruvate + 2-Hydroxyethyl-ThPP  (cytosol)
   Genes: SGB_010__k141_21780_94 and SGB_010__k141_34457_8

11. rxn05109 (rxn05109_c0), EC 2.3.3.21
   H2O + Pyruvate + Acetyl-CoA → H+ + CoA + D-Citramalate  (cytosol)
   Genes: SGB_010__k141_19177_25 or SGB_010__k141_52250_2 or SGB_010__k141_7626_198

12. (R)-2-Methylmalate hydro-lyase (rxn02749_c0), EC 4.2.1.35
   D-Citramalate ⇌ H2O + Citraconate  (cytosol)
   Genes: (SGB_010__k141_30050_76 or SGB_010__k141_7626_194) and SGB_010__k141_33110_68

13. rxn02751 (rxn02751_c0)
   H2O + Citraconate ⇌ D-erythro-3-Methylmalate  (cytosol)
   Genes: (SGB_010__k141_30050_76 or SGB_010__k141_7626_194) and SGB_010__k141_33110_68

14. (2R,3S)-3-methylmalate:NAD+ oxidoreductase (rxn00735_c0), EC 1.1.1.85
   NAD + D-erythro-3-Methylmalate → CO2 + NADH + 2-Oxobutyrate  (cytosol)
   Genes: SGB_010__k141_19177_121 or SGB_010__k141_42662_100

15. pyruvate:2-oxobutanoate acetaldehydetransferase (decarboxylating) (rxn08043_c0), EC 2.2.1.6
   H+ + Pyruvate + 2-Oxobutyrate → CO2 + 2-Aceto-2-hydroxybutanoate  (cytosol)
   Genes: SGB_010__k141_21780_94 and SGB_010__k141_34457_8

16. ketol-acid reductoisomerase (2-Acetolactate) (rxn08764_c0), EC 1.1.1.86
   H+ + NADPH + 2-Aceto-2-hydroxybutanoate ⇌ NADP + 2,3-Dihydroxy-3-methylvalerate  (cytosol)
   Genes: SGB_010__k141_19177_174

17. (R)-2,3-Dihydroxy-3-methylpentanoate hydro-lyase (rxn03437_c0), EC 4.2.1.9
   2,3-Dihydroxy-3-methylvalerate → H2O + 3MOP  (cytosol)
   Genes: SGB_010__k141_33110_65

18. dihydroxy-acid dehydratase (2,3-dihydroxy-3-methylpentanoate) (rxn09889_c0), EC 4.2.1.9
   2,3-Dihydroxy-3-methylvalerate → H2O + (R)-2-Oxo-3-methylpentanoate  (cytosol)
   Genes: SGB_010__k141_33110_65

19. pyruvate:pyruvate acetaldehydetransferase (decarboxylating) (rxn15021_c0), EC 2.2.1.6
   H+ + 2 Pyruvate → CO2 + (2S)-2-hydroxy-2-methyl-3-oxobutanoate  (cytosol)
   Genes: SGB_010__k141_21780_94 and SGB_010__k141_34457_8